One subsystem of AGORA2 Klebsiella pneumoniae subsp pneumoniae KPNIH19, a genome-scale metabolic model of Klebsiella pneumoniae subsp pneumoniae KPNIH19, version 2.01: 4 reactions and 6 genes.
Reactions are grouped by the subsystem they have in other AGORA2 strains.

1. Adenine Phosphoribosyltransferase, EC 2.4.2.7, 2.4.2.8
   Adenine + 5-Phospho-alpha-D-ribose 1-diphosphate -> AMP + Diphosphate  (cytoplasm)
   Genes: KPNIH19_RS26250 or WP_002892145.1
   Rhea 16612; KEGG R00190; MetaNetX MNXR95482

2. Guanine Phosphoribosyltransferase, EC 2.4.2.22, 2.4.2.7, 2.4.2.8
   Guanine + 5-Phospho-alpha-D-ribose 1-diphosphate -> GMP + Diphosphate  (cytoplasm)
   Genes: KPNIH19_RS12845 or KPNIH19_RS07245
   Rhea 25427; KEGG R01229; MetaNetX MNXR100409

3. Hypoxanthine Phosphoribosyltransferase (Hypoxanthine), EC 2.4.2.8
   Hypoxanthine + 5-Phospho-alpha-D-ribose 1-diphosphate -> IMP + Diphosphate  (cytoplasm)
   Genes: KPNIH19_RS12845
   Rhea 17976; KEGG R01132; MetaNetX MNXR100752

4. uracil phosphoribosyltransferase, EC 2.4.2.9
   5-Phospho-alpha-D-ribose 1-diphosphate + uracil -> Diphosphate + UMP  (cytoplasm)
   Genes: unknown gene and (WP_002913827.1 or KPNIH19_RS14335)
   KEGG R00966; MetaNetX MNXR105142

Genes: KPNIH19_RS26250, WP_002892145.1, KPNIH19_RS12845, KPNIH19_RS07245, WP_002913827.1, KPNIH19_RS14335

Subsystem: Nucleotide salvage pathway